One subsystem of iUMNK88_1353 (pascalaldo/bigg_models_data), a genome-scale metabolic model of an organism or community that the file does not name: 51 reactions and 89 genes.

1. ATP synthase (four protons for one ATP) (periplasm), EC 3.6.3.14
   4 H+ [periplasm] + ADP [cytosol] + Phosphate [cytosol] <=> ATP [cytosol] + H2O [cytosol] + 3 H+ [cytosol]
   Genes: ((UMNK88_4548 and UMNK88_4549 and UMNK88_4550) and (UMNK88_4543 and UMNK88_4544 and UMNK88_4545 and UMNK88_4546 and UMNK88_4547) and UMNK88_4551) or ((UMNK88_4548 and UMNK88_4549 and UMNK88_4550) and (UMNK88_4543 and UMNK88_4544 and UMNK88_4545 and UMNK88_4546 and UMNK88_4547))

2. gamma-butyrobetainyl-CoA: carnitine CoA transferase, EC 2.8.3.21
   L-Carnitine + gamma-butyrobetainyl-CoA <=> gamma-butyrobetaine + L-Carnitinyl-CoA  (cytosol)
   Genes: UMNK88_38

3. carnitine-CoA racemase, EC 5.1.1
   L-Carnitinyl-CoA <=> D-carnitinyl-CoA  (cytosol)
   Genes: UMNK88_36

4. crotonobetainyl-CoA: carnitine CoA transferase, EC 2.8.3.21
   crotonobetainyl-CoA + L-Carnitine <=> L-Carnitinyl-CoA + crotonobetaine  (cytosol)
   Genes: UMNK88_38

5. Carnityl-CoA dehydratse, EC 4.2.1.149
   L-Carnitinyl-CoA <=> crotonobetainyl-CoA + H2O  (cytosol)
   Genes: UMNK88_36

6. Crotonobetaine-CoA Ligase
   Coenzyme A + ATP + crotonobetaine => crotonobetainyl-CoA + ADP + Phosphate  (cytosol)
   Genes: UMNK88_37

7. Carnitine-CoA Ligase
   Coenzyme A + ATP + L-Carnitine => L-Carnitinyl-CoA + ADP + Phosphate  (cytosol)
   Genes: UMNK88_37

8. D-Carnitine-CoA Ligase
   Coenzyme A + ATP + D-Carnitine => ADP + D-carnitinyl-CoA + Phosphate  (cytosol)
   Genes: UMNK88_37

9. cytochrome oxidase bd (ubiquinol-8: 2 protons) (periplasm)
   Ubiquinol-8 [cytosol] + 0.5 O2 [cytosol] + 2 H+ [cytosol] => 2 H+ [periplasm] + Ubiquinone-8 [cytosol] + H2O [cytosol]
   Genes: UMNK88_1133 and UMNK88_1134

10. cytochrome oxidase bo3 (ubiquinol-8: 4 protons) (periplasm)
   Ubiquinol-8 [cytosol] + 4 H+ [cytosol] + 0.5 O2 [cytosol] => 4 H+ [periplasm] + Ubiquinone-8 [cytosol] + H2O [cytosol]
   Genes: UMNK88_479 and UMNK88_480 and UMNK88_481 and UMNK88_482

11. formate dehydrogenase (quinone-8) (periplasm)
   Ubiquinone-8 [cytosol] + 2 H+ [cytosol] + Formate [periplasm] => CO2 [periplasm] + H+ [periplasm] + Ubiquinol-8 [cytosol]
   Genes: (UMNK88_4725 and UMNK88_4726 and UMNK88_1879) or (UMNK88_1878 and UMNK88_1880 and UMNK88_1881)

12. glycerol-3-phosphate dehydrogenase (ubiquinone-8)
   Glycerol 3-phosphate + Ubiquinone-8 => Ubiquinol-8 + Dihydroxyacetone phosphate  (cytosol)
   Genes: (UMNK88_2791 and UMNK88_2792 and UMNK88_2793) or UMNK88_4193

13. Glucose dehydrogenase (ubiquinone-8 as acceptor) (periplasm)
   H2O [periplasm] + Ubiquinone-8 [cytosol] + D-Glucose [periplasm] => Ubiquinol-8 [cytosol] + H+ [periplasm] + D-Gluconate [periplasm]
   Genes: UMNK88_123 or UMNK88_879

14. hydrogenase (ubiquinone-8: 2 protons) (periplasm)
   Ubiquinone-8 [cytosol] + H2 [cytosol] + 2 H+ [cytosol] => Ubiquinol-8 [cytosol] + 2 H+ [periplasm]
   Genes: (UMNK88_1127 and UMNK88_1128 and UMNK88_1129) or (UMNK88_3751 and UMNK88_3752 and UMNK88_3753 and UMNK88_3754) or (UMNK88_3392 and UMNK88_3393 and UMNK88_3083 and UMNK88_3395 and UMNK88_3396 and UMNK88_3397)

15. L-Lactate dehydrogenase (ubiquinone)
   Ubiquinone-8 + L-Lactate => Ubiquinol-8 + Pyruvate  (cytosol)
   Genes: UMNK88_4392 or (UMNK88_353 and UMNK88_354 and UMNK88_355)

16. pyruvate oxidase
   Pyruvate + Ubiquinone-8 + H2O => Ubiquinol-8 + Acetate + CO2  (cytosol)
   Genes: UMNK88_967

17. D-lactate dehydrogenase
   D-Lactate + Ubiquinone-8 => Ubiquinol-8 + Pyruvate  (cytosol)
   Genes: UMNK88_2677

18. NADH dehydrogenase (ubiquinone-8 & 3 protons) (periplasm), EC 1.6.5.3
   Nicotinamide adenine dinucleotide - reduced [cytosol] + Ubiquinone-8 [cytosol] + 4 H+ [cytosol] => Ubiquinol-8 [cytosol] + Nicotinamide adenine dinucleotide [cytosol] + 3 H+ [periplasm]
   Genes: UMNK88_2826 and UMNK88_2827 and UMNK88_2828 and UMNK88_2829 and UMNK88_2830 and UMNK88_2831 and UMNK88_2832 and UMNK88_2833 and UMNK88_2834 and UMNK88_2835 and UMNK88_2836 and UMNK88_2837 and UMNK88_2838

19. NADH dehydrogenase (ubiquinone-8 )
   Nicotinamide adenine dinucleotide - reduced + Ubiquinone-8 + H+ => Ubiquinol-8 + Nicotinamide adenine dinucleotide  (cytosol)
   Genes: UMNK88_1380

20. NADPH Quinone Reductase (Ubiquinone-8)
   Ubiquinone-8 + Nicotinamide adenine dinucleotide phosphate - reduced + H+ => Ubiquinol-8 + Nicotinamide adenine dinucleotide phosphate  (cytosol)
   Genes: UMNK88_3781

21. NAD transhydrogenase, EC 1.6.1.1, 1.6.1.2, 1.6.1.3
   Nicotinamide adenine dinucleotide phosphate - reduced + Nicotinamide adenine dinucleotide => Nicotinamide adenine dinucleotide - reduced + Nicotinamide adenine dinucleotide phosphate  (cytosol)
   Genes: UMNK88_4799 or (UMNK88_2061 and UMNK88_2062)

22. Nitrate reductase (Ubiquinol-8) (periplasm)
   Ubiquinol-8 [cytosol] + Nitrate [cytosol] + 2 H+ [cytosol] => 2 H+ [periplasm] + Nitrite [cytosol] + Ubiquinone-8 [cytosol] + H2O [cytosol]
   Genes: (UMNK88_1869 and UMNK88_1870 and UMNK88_1545 and UMNK88_1544) or (UMNK88_1544 and UMNK88_1545 and UMNK88_1546 and UMNK88_1547)

23. nitrite Reductase (NADH), EC 1.7.1.15, 1.7.1.4
   Nitrite + 3 Nicotinamide adenine dinucleotide - reduced + 5 H+ => 2 H2O + Ammonium + 3 Nicotinamide adenine dinucleotide  (cytosol)
   Genes: UMNK88_4131 and UMNK88_4132

24. polyphosphate kinase
   Diphosphate + ATP <=> Inorganic triphosphate + ADP  (cytosol)
   Genes: UMNK88_3098

25. polyphosphate kinase
   ATP + Phosphate <=> Diphosphate + ADP  (cytosol)
   Genes: UMNK88_3098

26. quinol monooxygenase (Ubiquinol-8)
   Ubiquinol-8 + 2 O2 => 2 Superoxide anion + Ubiquinone-8 + 2 H+  (cytosol)
   Genes: UMNK88_3782

27. succinate dehydrogenase (irreversible)
   Succinate + Ubiquinone-8 => Fumarate + Ubiquinol-8  (cytosol)
   Genes: UMNK88_757 and UMNK88_758 and UMNK88_759 and UMNK88_760

28. NAD(P) transhydrogenase (periplasm), EC 1.6.1.1
   2 H+ [periplasm] + Nicotinamide adenine dinucleotide - reduced [cytosol] + Nicotinamide adenine dinucleotide phosphate [cytosol] => Nicotinamide adenine dinucleotide phosphate - reduced [cytosol] + 2 H+ [cytosol] + Nicotinamide adenine dinucleotide [cytosol]
   Genes: UMNK88_2061 and UMNK88_2062

29. thioredoxin reductase (NADPH), EC 1.6.4.5, 1.8.1.9
   Oxidized thioredoxin + Nicotinamide adenine dinucleotide phosphate - reduced + H+ => Reduced thioredoxin + Nicotinamide adenine dinucleotide phosphate  (cytosol)
   Genes: (UMNK88_4590 and UMNK88_984) or (UMNK88_984 and UMNK88_3235)

30. cytochrome oxidase bd (menaquinol-8: 2 protons) (periplasm)
   Menaquinol 8 [cytosol] + 0.5 O2 [cytosol] + 2 H+ [cytosol] => 2 H+ [periplasm] + Menaquinone 8 [cytosol] + H2O [cytosol]
   Genes: UMNK88_1133 and UMNK88_1134

31. Formate Dehydrogenase (menaquinone-8) (periplasm)
   Menaquinone 8 [cytosol] + 2 H+ [cytosol] + Formate [periplasm] => CO2 [periplasm] + H+ [periplasm] + Menaquinol 8 [cytosol]
   Genes: (UMNK88_1878 and UMNK88_1880 and UMNK88_1881) or (UMNK88_4725 and UMNK88_4726 and UMNK88_1879)

32. Dimethyl sulfoxide reductase (Menaquinol 8)
   Menaquinol 8 + Dimethyl sulfoxide => Dimethyl sulfide + Menaquinone 8 + H2O  (cytosol)
   Genes: UMNK88_1045 and UMNK88_1046 and UMNK88_1047

33. glycerol-3-phosphate dehydrogenase (menaquinone-8)
   Menaquinone 8 + Glycerol 3-phosphate => Menaquinol 8 + Dihydroxyacetone phosphate  (cytosol)
   Genes: UMNK88_2791 and UMNK88_2792 and UMNK88_2793

34. Nitrate reductase (Menaquinol-8) (periplasm)
   Menaquinol 8 [cytosol] + Nitrate [cytosol] + 2 H+ [cytosol] => 2 H+ [periplasm] + Nitrite [cytosol] + Menaquinone 8 [cytosol] + H2O [cytosol]
   Genes: (UMNK88_1869 and UMNK88_1870 and UMNK88_1545 and UMNK88_1544) or (UMNK88_1544 and UMNK88_1545 and UMNK88_1546 and UMNK88_1547)

35. Hydrogenase (menaquinone8: 2 protons) (periplasm)
   Menaquinone 8 [cytosol] + H2 [cytosol] + 2 H+ [cytosol] => 2 H+ [periplasm] + Menaquinol 8 [cytosol]
   Genes: (UMNK88_1127 and UMNK88_1128 and UMNK88_1129) or (UMNK88_3751 and UMNK88_3752 and UMNK88_3753 and UMNK88_3754)

36. quinol monooxygenase (menaquinol 8)
   Menaquinol 8 + 2 O2 => 2 Superoxide anion + Menaquinone 8 + 2 H+  (cytosol)
   Genes: UMNK88_3782

37. L-Lactate dehydrogenase (menaquinone)
   Menaquinone 8 + L-Lactate => Menaquinol 8 + Pyruvate  (cytosol)
   Genes: UMNK88_4392 or (UMNK88_353 and UMNK88_354 and UMNK88_355)

38. Trimethylamine N-oxide reductase (menaquinol 8)
   Menaquinol 8 + Trimethylamine N-oxide + H+ => Menaquinone 8 + trimethylamine + H2O  (cytosol)
   Genes: UMNK88_1045 and UMNK88_1046 and UMNK88_1047

39. NADH dehydrogenase (menaquinone-8 & 0 protons)
   Nicotinamide adenine dinucleotide - reduced + Menaquinone 8 + H+ => Menaquinol 8 + Nicotinamide adenine dinucleotide  (cytosol)
   Genes: UMNK88_1380

40. Trimethylamine N-oxide reductase (menaquinol 8) (periplasm)
   Trimethylamine N-oxide [periplasm] + H+ [periplasm] + Menaquinol 8 [cytosol] => H2O [periplasm] + Menaquinone 8 [cytosol] + trimethylamine [periplasm]
   Genes: UMNK88_1150 and UMNK88_1151

41. NADH dehydrogenase (menaquinone-8 & 3 protons) (periplasm), EC 1.6.5.3
   Nicotinamide adenine dinucleotide - reduced [cytosol] + Menaquinone 8 [cytosol] + 4 H+ [cytosol] => Menaquinol 8 [cytosol] + 3 H+ [periplasm] + Nicotinamide adenine dinucleotide [cytosol]
   Genes: UMNK88_2826 and UMNK88_2827 and UMNK88_2828 and UMNK88_2829 and UMNK88_2830 and UMNK88_2831 and UMNK88_2832 and UMNK88_2833 and UMNK88_2834 and UMNK88_2835 and UMNK88_2836 and UMNK88_2837 and UMNK88_2838

42. Dimethyl sulfoxide reductase (Menaquinol 8) (periplasm)
   Menaquinol 8 [cytosol] + Dimethyl sulfoxide [periplasm] => Dimethyl sulfide [periplasm] + H2O [periplasm] + Menaquinone 8 [cytosol]

43. NADPH Quinone Reductase (Menaquinone-8)
   Menaquinone 8 + Nicotinamide adenine dinucleotide phosphate - reduced + H+ => Menaquinol 8 + Nicotinamide adenine dinucleotide phosphate  (cytosol)
   Genes: UMNK88_3781

44. Dimethyl sulfoxide reductase (Demethylmenaquinol 8)
   Dimethyl sulfoxide + 2-Demethylmenaquinol 8 => Dimethyl sulfide + 2-Demethylmenaquinone 8 + H2O  (cytosol)
   Genes: UMNK88_1045 and UMNK88_1046 and UMNK88_1047

45. glycerol-3-phosphate dehydrogenase (demethylmenaquinone-8), EC 1.1.99.5
   2-Demethylmenaquinone 8 + Glycerol 3-phosphate => 2-Demethylmenaquinol 8 + Dihydroxyacetone phosphate  (cytosol)
   Genes: UMNK88_2791 and UMNK88_2792 and UMNK88_2793

46. Trimethylamine N-oxide reductase (demethylmenaquinol 8)
   2-Demethylmenaquinol 8 + Trimethylamine N-oxide + H+ => trimethylamine + 2-Demethylmenaquinone 8 + H2O  (cytosol)
   Genes: UMNK88_1045 and UMNK88_1046 and UMNK88_1047

47. Hydrogenase (Demethylmenaquinone-8: 2 protons) (periplasm), EC 1.18.99.1
   2-Demethylmenaquinone 8 [cytosol] + H2 [cytosol] + 2 H+ [cytosol] => 2 H+ [periplasm] + 2-Demethylmenaquinol 8 [cytosol]
   Genes: (UMNK88_1127 and UMNK88_1128 and UMNK88_1129) or (UMNK88_3751 and UMNK88_3752 and UMNK88_3753 and UMNK88_3754)

48. Trimethylamine N-oxide reductase (demethylmenaquinol 8) (periplasm)
   Trimethylamine N-oxide [periplasm] + H+ [periplasm] + 2-Demethylmenaquinol 8 [cytosol] => H2O [periplasm] + 2-Demethylmenaquinone 8 [cytosol] + trimethylamine [periplasm]
   Genes: UMNK88_1150 and UMNK88_1151

49. NADH dehydrogenase (demethylmenaquinone-8 & 3 protons) (periplasm), EC 1.6.5.3
   Nicotinamide adenine dinucleotide - reduced [cytosol] + 2-Demethylmenaquinone 8 [cytosol] + 4 H+ [cytosol] => 3 H+ [periplasm] + 2-Demethylmenaquinol 8 [cytosol] + Nicotinamide adenine dinucleotide [cytosol]
   Genes: UMNK88_2826 and UMNK88_2827 and UMNK88_2828 and UMNK88_2829 and UMNK88_2830 and UMNK88_2831 and UMNK88_2832 and UMNK88_2833 and UMNK88_2834 and UMNK88_2835 and UMNK88_2836 and UMNK88_2837 and UMNK88_2838

50. NADH dehydrogenase (demethylmenaquinone-8 & 0 protons)
   Nicotinamide adenine dinucleotide - reduced + 2-Demethylmenaquinone 8 + H+ => 2-Demethylmenaquinol 8 + Nicotinamide adenine dinucleotide  (cytosol)
   Genes: UMNK88_1380

51. NADPH Quinone Reductase (2-Demethylmenaquinone-8)
   2-Demethylmenaquinone 8 + Nicotinamide adenine dinucleotide phosphate - reduced + H+ => 2-Demethylmenaquinol 8 + Nicotinamide adenine dinucleotide phosphate  (cytosol)
   Genes: UMNK88_3781

Subsystem: Oxidative Phosphorylation